One subsystem of GCF_001421905 (apachecolab/GEM-Generation-Pipeline), a genome-scale metabolic model of an organism or community that the file does not name: 13 reactions and 8 genes.
The model file names no subsystems; reactions are grouped by the subsystem or pathway that their identifiers have in BiGG, VMH, KEGG or MetaCyc, so a group may be only a fragment of its pathway.

reaction | equation | compartment | EC | gene rule | PMID
Aldehyde dehydrogenase  propanal  NAD | H2O + NAD+ + Propanal => 2 H+ + NADH + Propionate (n-C3:0) | cytosol | - | WP_056137571.1 | -
Aldehyde dehydrogenase  aminoacetaldehyde  NAD | Aminoacetaldehyde C2H5NO + H2O + NAD+ => Glycine + 2 H+ + NADH | cytosol | - | WP_056137571.1 | -
Aldehyde dehydrogenase  methylmalonate semialdehyde  NAD | H2O + S Methylmalonate semialdehyde + NAD+ => 2 H+ + Methylmalonate + NADH | cytosol | - | WP_056137571.1 | -
Aldehyde dehydrogenase  pentanal  NAD | H2O + NAD+ + Pentanal => 2 H+ + NADH + Pentanoate | cytosol | 1.2.1.19, 1.2.1.24, 1.2.1.3 | WP_056137571.1 | -
Aldehyde dehydrogenase  hexanal  NAD | H2O + Hexanal + NAD+ => 2 H+ + Hexanoate (n-C6:0) + NADH | cytosol | 1.2.1.3, 1.2.1.36, 1.2.1.48, 1.2.1.5 | WP_056137571.1 | -
Beta glucosidase  cellobiose | Cellobiose + H2O => 2 D-Glucose | extracellular space | 3.2.1.21, 3.2.1.74 | WP_056138122.1 | -
FORAMD | Formamide + H2O => Formate + Ammonium | cytosol | 3.5.1.49 | WP_056146441.1 | -
Galactarate dehydratase | D Galactarate => 5 Dehydro 4 deoxy D glucarate + H2O | cytosol | 4.2.1.42 | WP_056138390.1 | -
5 dehydro 4 deoxyglucarate dehydratase | 5 Dehydro 4 deoxy D glucarate + H+ => 2 5 Dioxopentanoate + CO2 + H2O | cytosol | - | - | -
Glucarate dehydratase | D-Glucarate => 5 Dehydro 4 deoxy D glucarate + H2O | cytosol | 4.2.1.40 | WP_056138673.1 | -
Alpha N arabinofuranosidase | Alpha L Arabinan + 3 H2O => 3 L-Arabinose | extracellular space | - | WP_056144531.1 | -
Maltodextrin glucosidase  dextrin | Dextrin + 2 H2O => 2 D-Glucose | cytosol | - | WP_056141050.1 | -
Tartrate decarboxylase | H+ + L-tartrate => CO2 + (R)-Glycerate | cytosol | 4.1.1.73 | WP_056141523.1 | -

Genes: WP_056137571.1, WP_056138122.1, WP_056146441.1, WP_056138390.1, WP_056138673.1, WP_056144531.1, WP_056141050.1, WP_056141523.1

Subsystem: Carbohydrates and related molecules